Pathway: Arginine biosynthesis - Rhodospirillum rubrum F11
KEGG pathway rrf00220
Organism: Rhodospirillum rubrum F11 (Prokaryotes > Bacteria > Alphaproteobacteria > Rhodospirillum)
Derived from the reference map by orthology, which does not show that the pathway is active here.
Class: Metabolism > Amino acid metabolism

Ornithine-ammonia cycle (module M00978, complete in this genome)
Step 1: Ammonia => L-Glutamine. ATP + L-Glutamate + Ammonia <=> ADP + Orthophosphate + L-Glutamine (R00253, EC 6.3.1.2). Catalysed by glutamine synthetase: F11_06475, F11_06480, F11_10690, F11_10725.
Step 2: L-Glutamine => Carbamoyl phosphate. 2 ATP + L-Glutamine + HCO3- + H2O <=> 2 ADP + Orthophosphate + L-Glutamate + Carbamoyl phosphate (R00575, EC 6.3.5.5). Catalysed by carbamoyl-phosphate synthase large subunit: carB (F11_14795); carbamoyl-phosphate synthase small subunit: F11_14790.
Step 3: Carbamoyl phosphate => L-Citrulline. Carbamoyl phosphate + L-Ornithine <=> Orthophosphate + L-Citrulline (R01398, EC 2.1.3.3). Catalysed by ornithine carbamoyltransferase: F11_16785.
Step 4: L-Citrulline => N-(L-Arginino)succinate. ATP + L-Citrulline + L-Aspartate <=> AMP + Diphosphate + N-(L-Arginino)succinate (R01954, EC 6.3.4.5). Catalysed by argininosuccinate synthase: F11_19190.
Step 5: N-(L-Arginino)succinate => L-Arginine. N-(L-Arginino)succinate <=> Fumarate + L-Arginine (R01086, EC 4.3.2.1). Catalysed by argininosuccinate lyase: F11_02035.
Step 6: L-Arginine => CO2 + Ammonia. L-Arginine + 2 H2O <=> L-Ornithine + CO2 + 2 Ammonia (R13308, EC 3.5.3.27). Catalysed by arginine dihydrolase: F11_17760.

Ornithine biosynthesis, glutamate => ornithine (module M00028, complete in this genome)
Step 1: L-Glutamate => N-Acetyl-L-glutamate. Acetyl-CoA + L-Glutamate <=> CoA + N-Acetyl-L-glutamate (R00259, EC 2.3.1.1). Catalysed by glutamate N-acetyltransferase / amino-acid N-acetyltransferase: F11_02015.
Step 2: N-Acetyl-L-glutamate => N-Acetyl-L-glutamate 5-phosphate. ATP + N-Acetyl-L-glutamate <=> ADP + N-Acetyl-L-glutamate 5-phosphate (R02649, EC 2.7.2.8). Catalysed by acetylglutamate kinase: F11_17125.
Step 3: N-Acetyl-L-glutamate 5-phosphate => N-Acetyl-L-glutamate 5-semialdehyde. N-Acetyl-L-glutamate 5-semialdehyde + Orthophosphate + NADP+ <=> N-Acetyl-L-glutamate 5-phosphate + NADPH + H+ (R03443, EC 1.2.1.38). Catalysed by N-acetyl-gamma-glutamyl-phosphate reductase: argC (F11_12440).
Step 4: N-Acetyl-L-glutamate 5-semialdehyde => N-Acetylornithine. N-Acetylornithine + 2-Oxoglutarate <=> N-Acetyl-L-glutamate 5-semialdehyde + L-Glutamate (R02283, EC 2.6.1.11). Catalysed by acetylornithine/N-succinyldiaminopimelate aminotransferase: F11_00880, F11_05915, F11_16790.
Step 5: N-Acetylornithine <=> L-Ornithine. N-Acetylornithine + L-Glutamate <=> L-Ornithine + N-Acetyl-L-glutamate (R02282, EC 2.3.1.35). Catalysed by glutamate N-acetyltransferase / amino-acid N-acetyltransferase: F11_02015.

Further reactions
- L-Glutamate <=> Ammonia. L-Glutamate + NAD+ + H2O <=> 2-Oxoglutarate + Ammonia + NADH + H+ (R00243, EC 1.4.1.2). Catalysed by glutamate dehydrogenase: F11_18740.
- L-Glutamine => Ammonia. L-Glutamine + H2O <=> L-Glutamate + Ammonia (R00256, EC 3.5.1.2, 6.3.5.5). Catalysed by carbamoyl-phosphate synthase large subunit: carB; carbamoyl-phosphate synthase small subunit: F11_14790; phosphoribosylformylglycinamidine synthase subunit PurQ / glutaminase: F11_03640.
- 2-Oxoglutarate => L-Glutamate. L-Aspartate + 2-Oxoglutarate <=> Oxaloacetate + L-Glutamate (R00355, EC 2.6.1.1). Catalysed by aspartate aminotransferase: F11_05855.

Modules complete in this genome
- Ornithine biosynthesis, glutamate => ornithine (M00028)
- Arginine biosynthesis, ornithine => arginine (M00844)
- Ornithine-ammonia cycle (M00978)
